Butanoate metabolism - Staphylococcus aureus subsp. aureus MRSA252 (MRSA)
KEGG pathway sar00650
Organism: Staphylococcus aureus subsp. aureus MRSA252 (MRSA) (Prokaryotes > Bacteria > Bacilli > Staphylococcus)
Genes are placed on KEGG's reference pathway by orthology. The organism may not use every step.
Class: Metabolism > Carbohydrate metabolism

Reactions:
- Acetyl-CoA <=> Acetoacetyl-CoA. 2 Acetyl-CoA <=> CoA + Acetoacetyl-CoA (R00238, EC 2.3.1.9). Catalysed by acetyl-CoA C-acetyltransferase: thl (SAR0351), SAR0581.
- Acetoacetyl-CoA + Acetyl-CoA => (S)-3-Hydroxy-3-methylglutaryl-CoA. (S)-3-Hydroxy-3-methylglutaryl-CoA + CoA <=> Acetyl-CoA + H2O + Acetoacetyl-CoA (R01978, EC 2.3.3.10). Catalysed by hydroxymethylglutaryl-CoA synthase: mvaS (SAR2626).
- 4-Aminobutanoate <=> Succinate semialdehyde. 4-Aminobutanoate + 2-Oxoglutarate <=> Succinate semialdehyde + L-Glutamate (R01648, EC 2.6.1.19). Catalysed by 4-aminobutyrate aminotransferase: SAR2682.
- Succinate <=> Fumarate. Quinone + Succinate <=> Hydroquinone + Fumarate (R02164, EC 1.3.5.1). Catalysed by succinate dehydrogenase flavoprotein subunit: sdhA (SAR1121); succinate dehydrogenase iron-sulfur subunit: sdhB (SAR1122); succinate dehydrogenase cytochrome b subunit: sdhC (SAR1120).
- Pyruvate => Acetyl-CoA. Acetyl-CoA + Formate <=> CoA + Pyruvate (R00212, EC 2.3.1.54). Catalysed by formate C-acetyltransferase: SAR0217.
- Pyruvate => (S)-2-Acetolactate. (S)-2-Acetolactate + CO2 <=> 2 Pyruvate (R00226, EC 2.2.1.6). Catalysed by acetolactate synthase I/II/III large subunit: SAR2297, ilvB (SAR2141).
- (S)-2-Acetolactate => (R)-Acetoin. (S)-2-Acetolactate <=> (R)-Acetoin + CO2 (R02948, EC 4.1.1.5). Catalysed by acetolactate decarboxylase: SAR2296, SAR2679.
- (R)-Acetoin <=> (R,R)-Butane-2,3-diol. (R,R)-Butane-2,3-diol + NAD+ <=> (R)-Acetoin + NADH + H+ (R02946, EC 1.1.1.4). Catalysed by meso-butanediol dehydrogenase / (S,S)-butanediol dehydrogenase / diacetyl reductase: SAR0129.
- Diacetyl => (R)-Acetoin. (R)-Acetoin + NAD+ <=> Diacetyl + NADH + H+ (R02855, EC 1.1.1.303). Catalysed by meso-butanediol dehydrogenase / (S,S)-butanediol dehydrogenase / diacetyl reductase: SAR0129.
- Diacetyl => (S)-Acetoin. Diacetyl + NADH + H+ <=> (S)-Acetoin + NAD+ (R09078, EC 1.1.1.304). Catalysed by meso-butanediol dehydrogenase / (S,S)-butanediol dehydrogenase / diacetyl reductase: SAR0129; meso-butanediol dehydrogenase / (S,S)-butanediol dehydrogenase / diacetyl reductase: SAR2559.
- (S)-Acetoin <=> (S,S)-Butane-2,3-diol. (S,S)-Butane-2,3-diol + NAD+ <=> (S)-Acetoin + NADH + H+ (R03707, EC 1.1.1.76). Catalysed by meso-butanediol dehydrogenase / (S,S)-butanediol dehydrogenase / diacetyl reductase: SAR0129; meso-butanediol dehydrogenase / (S,S)-butanediol dehydrogenase / diacetyl reductase: SAR2559.
- Pyruvate => Acetyl-CoA. 2 Reduced ferredoxin + Acetyl-CoA + CO2 + 2 H+ <=> 2 Oxidized ferredoxin + Pyruvate + CoA (R01196, EC 1.2.7.11). Catalysed by 2-oxoglutarate/2-oxoacid ferredoxin oxidoreductase subunit alpha: SAR1265; 2-oxoglutarate/2-oxoacid ferredoxin oxidoreductase subunit beta: SAR1266.
- Butanal => Butanoyl-CoA. Butanal + CoA + NAD+ <=> Butanoyl-CoA + NADH + H+ (R01172, EC 1.2.1.10). Catalysed by acetaldehyde dehydrogenase / alcohol dehydrogenase: adhE (SAR0150).
- (S)-3-Hydroxybutanoyl-CoA <=> Acetoacetyl-CoA. (S)-3-Hydroxybutanoyl-CoA + NAD+ <=> Acetoacetyl-CoA + NADH + H+ (R01975, EC 1.1.1.35). Catalysed by 3-hydroxyacyl-CoA dehydrogenase: fadB (SAR0224).
- meso-2,3-Butanediol <=> (R)-Acetoin. meso-2,3-Butanediol + NAD+ <=> (R)-Acetoin + NADH + H+ (R10505, EC 1.1.1.-). Catalysed by meso-butanediol dehydrogenase / (S,S)-butanediol dehydrogenase / diacetyl reductase: SAR0129; meso-butanediol dehydrogenase / (S,S)-butanediol dehydrogenase / diacetyl reductase: SAR2559.
